AGORA2 Acinetobacter baumannii ATCC 17978: Purine catabolism
Organism: Acinetobacter baumannii ATCC 17978
12 reactions and 12 genes.

1. 5aizc decarboxylase, EC 4.1.1.21
   5-amino-1-(5-phospho-D-ribosyl)imidazole-4-carboxylate + proton -> 5-amino-1-(5-phospho-D-ribosyl)imidazole + Carbon dioxide  (cytosol)
   Genes: (Acinetobacter_baumannii_ATCC_17978__.RAST.CDS.1406 and Acinetobacter_baumannii_ATCC_17978__.RAST.CDS.1407) or Acinetobacter_baumannii_ATCC_17978__.RAST.CDS.1406 or Acinetobacter_baumannii_ATCC_17978__.RAST.CDS.1407

2. Adenosine Deaminase, EC 3.5.4.4
   Adenosine + Water + proton -> Inosine + Ammonium  (cytosol)
   Genes: Acinetobacter_baumannii_ATCC_17978__.RAST.CDS.2085 or Acinetobacter_baumannii_ATCC_17978__.RAST.CDS.2517

3. Purine-Nucleoside Phosphorylase (Inosine), EC 2.4.2.1, 2.4.2.15
   Inosine + hydrogenphosphate <-> Hypoxanthine + alpha-D-Ribose 1-phosphate  (cytosol)
   Genes: Acinetobacter_baumannii_ATCC_17978__.RAST.CDS.1490

4. Purine-Nucleoside Phosphorylase (Deoxyinosine), EC 2.4.2.1, 2.4.2.4
   Deoxyinosine + hydrogenphosphate <-> 2-Deoxy-D-ribose 1-phosphate + Hypoxanthine  (cytosol)
   Genes: Acinetobacter_baumannii_ATCC_17978__.RAST.CDS.1490

5. Purine-Nucleoside Phosphorylase (Deoxyadenosine), EC 2.4.2.1
   2-deoxyadenosine + hydrogenphosphate <-> 2-Deoxy-D-ribose 1-phosphate + Adenine  (cytosol)
   Genes: Acinetobacter_baumannii_ATCC_17978__.RAST.CDS.1490

6. Purine-Nucleoside Phosphorylase (Deoxyguanosine), EC 2.4.2.1, 2.4.2.4
   Deoxyguanosine + hydrogenphosphate <-> 2-Deoxy-D-ribose 1-phosphate + Guanine  (cytosol)
   Genes: Acinetobacter_baumannii_ATCC_17978__.RAST.CDS.1490

7. Guanine Deaminase, EC 3.5.4.3
   Guanine + Water + proton -> Ammonium + Xanthine  (cytosol)
   Genes: Acinetobacter_baumannii_ATCC_17978__.RAST.CDS.1417

8. xanthine phosphoribosyltransferase, EC 2.4.2.22, 2.4.2.8
   5-Phospho-alpha-D-ribose 1-diphosphate + Xanthine -> Diphosphate + Xanthosine 5-phosphate  (cytosol)
   Genes: Acinetobacter_baumannii_ATCC_17978__.RAST.CDS.1418 or Acinetobacter_baumannii_ATCC_17978__.RAST.CDS.813

9. Xanthine:NAD+ Oxidoreductase, EC 1.17.1.4
   Water + Nicotinamide adenine dinucleotide + Xanthine -> proton + Nicotinamide adenine dinucleotide - reduced + Urate  (cytosol)
   Genes: Acinetobacter_baumannii_ATCC_17978__.RAST.CDS.141 and Acinetobacter_baumannii_ATCC_17978__.RAST.CDS.142 and Acinetobacter_baumannii_ATCC_17978__.RAST.CDS.142

10. Purine-Nucleoside Phosphorylase (Guanosine), EC 2.4.2.1, 2.4.2.15
   Guanosine + hydrogenphosphate <-> Guanine + alpha-D-Ribose 1-phosphate  (cytosol)
   Genes: Acinetobacter_baumannii_ATCC_17978__.RAST.CDS.1490

11. Allantoate amidinohydrolase, EC 3.5.3.4
   allantoate + Water <-> (-)-Ureidoglycolate + Urea  (cytosol)
   Genes: Acinetobacter_baumannii_ATCC_17978__.RAST.CDS.1144

12. (S)(+)-Allantoin racemase
   Allantoin <-> (R)-Allantoin  (cytosol)
   Genes: Acinetobacter_baumannii_ATCC_17978__.RAST.CDS.2875